C5-Branched dibasic acid metabolism in Mahella australiensis (strain DSM 15567 / CIP 107919 / 50-1 BON)
Subsystem of Path2Models BMID000000141131, a genome-scale metabolic model of Mahella australiensis (strain DSM 15567 / CIP 107919 / 50-1 BON). It holds 4 reactions and 7 genes.
The model assigns no subsystems; reactions are grouped by the KEGG pathway of their KEGG reaction, so a group may be only a fragment of its pathway. Arrows are two-way because the pipeline did not curate directions.

1. R03898 (MNXR15483_i), EC 4.2.1.35
   H2O + citraconate(2-) ⇌ D-erythro-3-methylmalate(2-)  (intracellular)
   Genes: Mahau_2776 or Mahau_2777

2. (2R,3S)-3-methylmalate:NAD+ oxidoreductase (MNXR14719_i), EC 1.1.1.85, 1.1.1.n5
   NADH(2-) + CO(2) + 2-oxobutanoate ⇌ D-erythro-3-methylmalate(2-) + NAD(+)  (intracellular)
   Genes: Mahau_0148

3. (R)-2-Methylmalate hydro-lyase (MNXR7636_i), EC 4.2.1.35
   H2O + citraconate(2-) ⇌ D-citramalate(2-)  (intracellular)
   Genes: Mahau_2776 or Mahau_2777

4. pyruvate:pyruvate acetaldehydetransferase (decarboxylating) (MNXR392_i), EC 2.2.1.6, 4.1.3.18
   H(+) + 2 pyruvate ⇌ CO(2) + 2-acetyllactate  (intracellular)
   Genes: Mahau_2274 or Mahau_2781 or MetaCyc_GH33_2324_MONOMER or MetaCyc_GH33_2837_MONOMER

Genes: Mahau_2776, Mahau_2777, Mahau_0148, Mahau_2274, Mahau_2781, MetaCyc_GH33_2324_MONOMER, MetaCyc_GH33_2837_MONOMER